Glycerophospholipid metabolism - Ehrlichia ruminantium Welgevonden (South Africa)
KEGG pathway eru00564
Organism: Ehrlichia ruminantium Welgevonden (South Africa) (Prokaryotes > Bacteria > Alphaproteobacteria > Ehrlichia)
Genes are placed on KEGG's reference pathway by orthology. The organism may not use every step.
Class: Metabolism > Lipid metabolism

## Phosphatidylethanolamine (PE) biosynthesis, PA => PS => PE (module M00093, complete in this genome)
1) Phosphatidate => CDP-diacylglycerol. CTP + Phosphatidate <=> Diphosphate + CDP-diacylglycerol (R01799, EC 2.7.7.41). Catalysed by phosphatidate cytidylyltransferase: Erum7220.
2) CDP-diacylglycerol => Phosphatidylserine. CDP-diacylglycerol + L-Serine <=> CMP + Phosphatidylserine (R01800, EC 2.7.8.8). Catalysed by CDP-diacylglycerol---serine O-phosphatidyltransferase: probable_pssA (Erum3160).
3) Phosphatidylserine => Phosphatidylethanolamine. Phosphatidylserine <=> Phosphatidylethanolamine + CO2 (R02055, EC 4.1.1.65). Catalysed by phosphatidylserine decarboxylase: probable_psd (Erum3170).

## Further reactions
sn-Glycerol 3-phosphate <=> Glycerone phosphate. sn-Glycerol 3-phosphate + NAD+ <=> Glycerone phosphate + NADH + H+ (R00842, EC 1.1.1.94). Catalysed by glycerol-3-phosphate dehydrogenase (NAD(P)+): gpsA (Erum6600).
1-Acyl-sn-glycerol 3-phosphate => Phosphatidate. Phosphatidate + CoA <=> 1-Acyl-sn-glycerol 3-phosphate + Acyl-CoA (R02241, EC 2.3.1.51). Catalysed by 1-acyl-sn-glycerol-3-phosphate acyltransferase: probable_plsC (Erum0550).
Glycerone phosphate => sn-Glycerol 1-phosphate. sn-Glycerol 1-phosphate + NAD+ <=> Glycerone phosphate + NADH + H+ (R05679, EC 1.1.1.261). Catalysed by glycerol-1-phosphate dehydrogenase [NAD(P)+]: Erum8350.
Glycerone phosphate => sn-Glycerol 1-phosphate. sn-Glycerol 1-phosphate + NADP+ <=> Glycerone phosphate + NADPH + H+ (R05680, EC 1.1.1.261). Catalysed by glycerol-1-phosphate dehydrogenase [NAD(P)+]: Erum8350.
sn-Glycerol 3-phosphate <=> Glycerone phosphate. sn-Glycerol 3-phosphate + NADP+ <=> Glycerone phosphate + NADPH + H+ (R00844, EC 1.1.1.94). Catalysed by glycerol-3-phosphate dehydrogenase (NAD(P)+): gpsA.
sn-Glycerol 3-phosphate => 1-Acyl-sn-glycerol 3-phosphate. Acyl phosphate + sn-Glycerol 3-phosphate <=> 1-Acyl-sn-glycerol 3-phosphate + Orthophosphate (R12241, EC 2.3.1.275). Catalysed by acyl phosphate:glycerol-3-phosphate acyltransferase: Erum0150.
CDP-diacylglycerol => Phosphatidylglycerophosphate. CDP-diacylglycerol + sn-Glycerol 3-phosphate <=> CMP + Phosphatidylglycerophosphate (R01801, EC 2.7.8.5). Catalysed by CDP-diacylglycerol---glycerol-3-phosphate 3-phosphatidyltransferase: probable_pgsA (Erum8300).
Phosphatidylglycerophosphate => Phosphatidylglycerol. Phosphatidylglycerophosphate + H2O <=> Phosphatidylglycerol + Orthophosphate (R02029, EC 3.1.3.27). Catalysed by phosphatidylglycerophosphatase A: probable_pgpA (Erum1980).

## Modules complete in this genome
Phosphatidylethanolamine (PE) biosynthesis, PA => PS => PE (M00093)
